One subsystem of SRR9205629.asm1 (Gibbons-Lab/2021_microbiome_course_data), a genome-scale metabolic model of an organism or community that the file does not name: 7 reactions and 8 genes.
The model file names no subsystems; reactions are grouped by the subsystem or pathway that their identifiers have in BiGG, VMH, KEGG or MetaCyc, so a group may be only a fragment of its pathway.

1. A6PAG
   ATP + D-Galactose -> ADP + D-Galactose 6-phosphate + H+  (cytosol)

2. CD6P
   CTP + D-Fructose 6-phosphate -> CDP + D-Fructose 1,6-bisphosphate + H+  (cytosol)
   Genes: k141_23_109

3. D Fructose 1 phosphate D glyceraldehyde 3 phosphate lyase, EC 4.1.2.13
   D-Fructose 1-phosphate <-> Dihydroxyacetone phosphate + D-Glyceraldehyde  (cytosol)
   Genes: k141_14_5
   Rhea 30851, 30852; KEGG R02568; MetaNetX MNXR99460

4. ID6P
   D-Fructose 6-phosphate + ITP -> D-Fructose 1,6-bisphosphate + H+ + IDP  (cytosol)
   Genes: k141_23_109

5. Mannose 1 phosphate guanylyltransferase, EC 2.7.7.13
   GTP + H+ + D-Mannose 1-phosphate -> GDP-D-mannose + Diphosphate  (cytosol)
   Genes: k141_23_186 or k141_67_92 or k141_89_121 or k141_89_86
   Rhea 15229, 15230; KEGG R00885; MetaNetX MNXR101375

6. D sorbitol dehydrogenase  D fructose producing, EC 1.1.1.14, 1.1.1.15
   NAD+ + D-Sorbitol -> D-Fructose + H+ + NADH  (cytosol)
   Genes: k141_10_81 or k141_79_61
   Rhea 33031, 33032; KEGG R00875; MetaNetX MNXR104283

7. UTP:D-fructose-6-phosphate 1-phosphotransferase EC:2.7.1.11
   D-Fructose 6-phosphate + UTP -> D-Fructose 1,6-bisphosphate + H+ + UDP  (cytosol)
   Genes: k141_23_109
   MetaNetX MNXR105312

Subsystem: Fructose and mannose metabolism